RPal_CGA009_base (Unsaif/metabolic_modelling_advancements): Transport
Organism: an organism or community that the file does not name
69 reactions and 70 genes.
The model file names no subsystems; reactions are grouped by the subsystem or pathway that their identifiers have in BiGG, VMH, KEGG or MetaCyc, so a group may be only a fragment of its pathway.

reaction | equation | compartment | EC | gene rule | PMID
2  hydroxymethyl phenol transport inout via proton symport | H+ [extracellular space] + 2 Hydroxymethyl phenol [extracellular space] <-> H+ [cytosol] + 2 Hydroxymethyl phenol [cytosol] | several | - | - | -
4 aminobenzoate extracellular to cytosol | 4-Aminobenzoate [extracellular space] <-> 4-Aminobenzoate [cytosol] | several | - | - | -
L-alanine transport via ABC system | ATP [cytosol] + H2O [cytosol] + L-Alanine [extracellular space] -> ADP [cytosol] + L-Alanine [cytosol] + H+ [cytosol] + Phosphate [cytosol] | several | - | (WP_011156794.1 and WP_011157258.1 and WP_011159564.1 and WP_042441261.1 and WP_085977348.1) or (WP_011156799.1 and WP_011159344.1 and WP_011159345.1 and WP_011159346.1 and WP_011159347.1) | -
L-arabinose transport via proton symport | L-Arabinose [extracellular space] + H+ [extracellular space] <-> L-Arabinose [cytosol] + H+ [cytosol] | several | - | - | -
Arbutin transport via PEPPyr PTS | Phosphoenolpyruvate [cytosol] + Arbutin [extracellular space] -> Arbutin 6-phosphate [cytosol] + Pyruvate [cytosol] | several | - | - | -
L asparagine reversible transport via proton symport | L-Asparagine [extracellular space] + H+ [extracellular space] <-> L-Asparagine [cytosol] + H+ [cytosol] | several | - | - | -
Butanesulfonate transport via ABC system | ATP [cytosol] + H2O [cytosol] + Butanesulfonate [extracellular space] -> ADP [cytosol] + H+ [cytosol] + Phosphate [cytosol] + Butanesulfonate [cytosol] | several | - | WP_011156925.1 and WP_011156927.1 and WP_011158173.1 | -
Calcium efflux  via ABC system | ATP [cytosol] + Calcium [cytosol] + H2O [cytosol] -> ADP [cytosol] + H+ [cytosol] + Phosphate [cytosol] + Calcium [extracellular space] | several | 3.6.3, 3.6.3.8 | WP_011156823.1 | -
Cadmium transport out via ABC system | ATP [cytosol] + Cadmium [cytosol] + H2O [cytosol] -> ADP [cytosol] + H+ [cytosol] + Phosphate [cytosol] + Cadmium [extracellular space] | several | 3.6.3.46 | WP_011157886.1 | -
Cadminum transport out via antiport | Cadmium [cytosol] + H+ [extracellular space] + Potassium [extracellular space] -> H+ [cytosol] + Potassium [cytosol] + Cadmium [extracellular space] | several | - | WP_011155788.1 | -
Cellobiose transport via PEP:Pyr PTS | Phosphoenolpyruvate [cytosol] + Cellobiose [extracellular space] -> Pyruvate [periplasm] + 6pgg c [cytosol] | several | - | - | -
Choline sulfate transport in via ABC system | ATP [cytosol] + H2O [cytosol] + Choline sulfate [extracellular space] -> ADP [cytosol] + H+ [cytosol] + Phosphate [cytosol] + Choline sulfate [cytosol] | several | - | - | -
Copper export via ATPase | ATP [cytosol] + Cu2+ [cytosol] + H2O [cytosol] -> ADP [cytosol] + H+ [cytosol] + Phosphate [cytosol] + Cu2+ [extracellular space] | several | 3.6.3.4 | WP_011157219.1 or WP_011158478.1 | -
Cytidine transport in via proton symport | Cytidine [extracellular space] + H+ [extracellular space] -> Cytidine [cytosol] + H+ [cytosol] | several | - | WP_011157723.1 | -
Diacetyl transport out via proton antiport | H+ [extracellular space] + Diacetyl [cytosol] -> H+ [cytosol] + Diacetyl [extracellular space] | several | - | - | -
Dextrin transport in via proton symport | H+ [extracellular space] + Dextrin [extracellular space] -> H+ [cytosol] + Dextrin [cytosol] | several | - | - | -
Ethanesulfonate transport via ABC system | ATP [cytosol] + H2O [cytosol] + Ethanesulfonate [extracellular space] -> ADP [cytosol] + H+ [cytosol] + Phosphate [cytosol] + Ethanesulfonate [cytosol] | several | - | WP_011156925.1 and WP_011156927.1 and WP_011158173.1 | -
Iron (II) transport via ABC system | ATP [cytosol] + H2O [cytosol] + Fe2+ [extracellular space] -> ADP [cytosol] + Fe2+ [cytosol] + H+ [cytosol] + Phosphate [cytosol] | several | - | WP_011155730.1 | -
Iron (III) transport via ABC system | ATP [cytosol] + H2O [cytosol] + Fe3+ [extracellular space] -> ADP [cytosol] + Fe3+ [cytosol] + H+ [cytosol] + Phosphate [cytosol] | several | 3.6.3.30 | (WP_011155717.1 and WP_011155718.1 and WP_052304851.1) or (WP_011155717.1 and WP_011157862.1 and WP_052304851.1) or (WP_011155718.1 and WP_011156267.1 and WP_052304851.1) or (WP_011155718.1 and WP_011156954.1 and WP_052304851.1) or (WP_011156267.1 and WP_011157862.1 and WP_052304851.1) or (WP_011156954.1 and WP_011157862.1 and WP_052304851.1) | -
Iron  III  dicitrate transport via ABC system | ATP [cytosol] + H2O [cytosol] + 2 Citrate [extracellular space] + Fe3+ [extracellular space] -> ADP [cytosol] + 2 Citrate [cytosol] + Fe3+ [cytosol] + H+ [cytosol] + Phosphate [cytosol] | several | - | WP_011156332.1 | -
Folate transport via proton simport | H+ [extracellular space] + Folate [extracellular space] <-> H+ [cytosol] + Folate [cytosol] | several | - | - | -
D-fructose transport via PEP:Pyr PTS | Phosphoenolpyruvate [cytosol] + D-Fructose [extracellular space] -> D-Fructose 1-phosphate [cytosol] + Pyruvate [cytosol] | several | - | WP_011155623.1 or (WP_011155623.1 and WP_011155922.1 and WP_012494271.1) | -
Fumarate reversible transport via symport | Fumarate [extracellular space] + H+ [extracellular space] <-> Fumarate [cytosol] + H+ [cytosol] | several | - | WP_011156120.1 | -
D galactose transport in via proton symport | D-Galactose [extracellular space] + H+ [extracellular space] -> D-Galactose [cytosol] + H+ [cytosol] | several | - | WP_011156355.1 | -
D-galacturonate transport via proton symport, reversible | D-Galacturonate [extracellular space] + H+ [extracellular space] <-> D-Galacturonate [cytosol] + H+ [cytosol] | several | - | WP_011160340.1 | -
D-glucose transport via ABC system | ATP [cytosol] + H2O [cytosol] + D-Glucose [extracellular space] -> ADP [cytosol] + D-Glucose [cytosol] + H+ [cytosol] + Phosphate [cytosol] | several | 3.6.3.17 | WP_011155626.1 and WP_011156959.1 and WP_011159009.1 | -
D-glucuronate transport via proton symport, reversible | D-Glucuronate [extracellular space] + H+ [extracellular space] <-> D-Glucuronate [cytosol] + H+ [cytosol] | several | - | WP_011160340.1 | -
Glycine transport via ABC system | ATP [cytosol] + H2O [cytosol] + Glycine [periplasm] -> ADP [cytosol] + Glycine [cytosol] + H+ [cytosol] + Phosphate [cytosol] | several | - | WP_011158110.1 and WP_011158111.1 and WP_011158113.1 and WP_011158180.1 | -
Glycine betaine transport via proton symport, reversible | Glycine betaine [extracellular space] + H+ [extracellular space] <-> Glycine betaine [cytosol] + H+ [cytosol] | several | - | - | -
Sn-Glycerol 3-phosphate transport via ABC system | ATP [cytosol] + H2O [cytosol] + Glycerol 3-phosphate [extracellular space] -> ADP [cytosol] + Glycerol 3-phosphate [cytosol] + H+ [cytosol] + Phosphate [cytosol] | several | 3.6.3.20 | WP_011155627.1 and WP_011155628.1 and WP_011159012.1 and WP_011160320.1 | -
Hexanesulfonate transport via ABC system | ATP [cytosol] + H2O [cytosol] + Hexanesulfonate [extracellular space] -> ADP [cytosol] + H+ [cytosol] + Phosphate [cytosol] + Hexanesulfonate [cytosol] | several | - | WP_011156925.1 and WP_011156927.1 and WP_011158173.1 | -
Mercury transport | Hg2+ [extracellular space] <-> Hg2+ [cytosol] | several | - | - | -
Hydroquinone transport inout via proton symport | H+ [extracellular space] + Hydroquinone [extracellular space] <-> H+ [cytosol] + Hydroquinone [cytosol] | several | - | - | -
L-isoleucine transport via ABC system | ATP [cytosol] + H2O [cytosol] + L-Isoleucine [extracellular space] -> ADP [cytosol] + H+ [cytosol] + L-Isoleucine [cytosol] + Phosphate [cytosol] | several | - | (WP_011156794.1 and WP_011157258.1 and WP_011159564.1 and WP_042441261.1 and WP_085977348.1) or (WP_011156799.1 and WP_011159344.1 and WP_011159345.1 and WP_011159346.1 and WP_011159347.1) | -
Isethionate transport via ABC system | ATP [cytosol] + H2O [cytosol] + Isethionate [extracellular space] -> ADP [cytosol] + H+ [cytosol] + Phosphate [cytosol] + Isethionate [cytosol] | several | - | WP_011156925.1 and WP_011156927.1 and WP_011158173.1 | -
Potassium ABC transporter | ATP [cytosol] + H2O [cytosol] + Potassium [extracellular space] -> ADP [cytosol] + H+ [cytosol] + Potassium [cytosol] + Phosphate [cytosol] | several | 3.6.3.12 | WP_011158550.1 and WP_011158551.1 and WP_011158552.1 | -
Potassium transport via uniport (facilitated diffusion) | Potassium [extracellular space] -> Potassium [cytosol] | several | - | WP_011159768.1 | -
L-leucine transport via ABC system | ATP [cytosol] + H2O [cytosol] + L-Leucine [extracellular space] -> ADP [cytosol] + H+ [cytosol] + L-Leucine [cytosol] + Phosphate [cytosol] | several | - | (WP_011156794.1 and WP_011157258.1 and WP_011159564.1 and WP_042441261.1 and WP_085977348.1) or (WP_011156799.1 and WP_011159344.1 and WP_011159345.1 and WP_011159346.1 and WP_011159347.1) | -
L LACt3 | L-Lactate [cytosol] + H+ [extracellular space] -> H+ [cytosol] + L-Lactate [extracellular space] | several | - | WP_011158947.1 | -
L lysine transport out via proton antiport reversible | L-Lysine [cytosol] + H+ [extracellular space] -> H+ [cytosol] + L-Lysine [extracellular space] | several | - | WP_011156435.1 | -
L malate reversible transport via proton symport | H+ [extracellular space] + L-Malate [extracellular space] <-> H+ [cytosol] + L-Malate [cytosol] | several | - | WP_011156120.1 | -
Malate transport via diffusion (periplasm to cytosol) | H+ [periplasm] + L-Malate [periplasm] <-> H+ [cytosol] + L-Malate [cytosol] | several | - | - | -
Maltose transport via ABC system | ATP [cytosol] + H2O [cytosol] + Maltose [extracellular space] -> ADP [cytosol] + H+ [cytosol] + Maltose [cytosol] + Phosphate [cytosol] | several | 3.6.3.19 | WP_011155626.1 and WP_011156959.1 and WP_011159009.1 | -
MALTHPabc | ATP [cytosol] + H2O [cytosol] + Maltoheptaose [extracellular space] -> ADP [cytosol] + H+ [cytosol] + Maltoheptaose [cytosol] + Phosphate [cytosol] | several | - | WP_011155626.1 and WP_011156959.1 and WP_011159009.1 | -
D-mannose transport via PEP:Pyr PTS | Phosphoenolpyruvate [cytosol] + D-Mannose [extracellular space] -> D-Mannose 6-phosphate [cytosol] + Pyruvate [cytosol] | several | - | WP_011155922.1 and WP_011158547.1 and WP_012494271.1 | -
L-methionine transport via ABC system | ATP [cytosol] + H2O [cytosol] + L-Methionine [extracellular space] -> ADP [cytosol] + H+ [cytosol] + L-Methionine [cytosol] + Phosphate [cytosol] | several | - | WP_011156990.1 and WP_011156991.1 and WP_042440895.1 | -
Magnesium transport in/out via permease (no H+) | Magnesium [extracellular space] -> Magnesium [cytosol] | several | - | WP_011158708.1 or WP_011159265.1 | -
Manganese transport in via proton symport | H+ [extracellular space] + Mn2+ [extracellular space] -> H+ [cytosol] + Mn2+ [cytosol] | several | - | WP_011158256.1 or WP_011158833.1 | -
Molybdate transport via ABC system | ATP [cytosol] + H2O [cytosol] + Molybdate [extracellular space] -> ADP [cytosol] + H+ [cytosol] + Molybdate [cytosol] + Phosphate [cytosol] | several | 3.6.3.29 | WP_011156950.1 | -
Methanesulfonate transport via ABC system | ATP [cytosol] + H2O [cytosol] + Methanesulfonate [extracellular space] -> ADP [cytosol] + H+ [cytosol] + Methanesulfonate [cytosol] + Phosphate [cytosol] | several | - | WP_011156925.1 and WP_011156927.1 and WP_011158173.1 | -
Nickel transport via ABC system | ATP [cytosol] + H2O [cytosol] + Nickel [extracellular space] -> ADP [cytosol] + H+ [cytosol] + Nickel [cytosol] + Phosphate [cytosol] | several | 3.6.3.24 | WP_011156291.1 | -
O-antigen unit (O5) translocase | H+ [periplasm] + Undecaprenyl diphosphate galactose-rhamnose-mannose-abequose-acetyl [cytosol] -> H+ [cytosol] + Undecaprenyl diphosphate galactose-rhamnose-mannose-abequose-acetyl [periplasm] | several | - | - | -
O-antigen unit (O5) translocase | Undecaprenyl diphosphate galactose-rhamnose-mannose-abequose-acetyl [periplasm] -> Undecaprenyl diphosphate galactose-rhamnose-mannose-abequose-acetyl [extracellular space] | several | - | - | -
PACt2r | H+ [extracellular space] + Phenylacetic acid [extracellular space] <-> H+ [cytosol] + Phenylacetic acid [cytosol] | several | - | - | -
Phosphate transport via ABC system | ATP [cytosol] + H2O [cytosol] + Phosphate [extracellular space] -> ADP [cytosol] + H+ [cytosol] + 2 Phosphate [cytosol] | several | 3.6.3.27 | WP_011160309.1 and WP_011160310.1 and WP_011160311.1 and WP_011160312.1 | -
Putrescine transport via ABC system | ATP [cytosol] + H2O [cytosol] + Putrescine [extracellular space] -> ADP [cytosol] + H+ [cytosol] + Phosphate [cytosol] + Putrescine [cytosol] | several | 3.6.3.31 | WP_011157569.1 and WP_011159693.1 and WP_011159694.1 and WP_011159695.1 | -
D-ribose transport via ABC system | ATP [cytosol] + H2O [cytosol] + D-Ribose [extracellular space] -> ADP [cytosol] + H+ [cytosol] + Phosphate [cytosol] + D-Ribose [cytosol] | several | 3.6.3.17 | WP_011155626.1 and WP_011156959.1 and WP_011159009.1 | -
Salicin transport via PEP:Pyr PTS | Phosphoenolpyruvate [cytosol] + Salicin [extracellular space] -> Pyruvate [cytosol] + Salicin 6-phosphate [cytosol] | several | - | - | -
SKMt2 | H+ [extracellular space] + Shikimate [extracellular space] <-> H+ [cytosol] + Shikimate [cytosol] | several | - | WP_011156602.1 | -
Sulfate transport in via proton symport | H+ [extracellular space] + Sulfate [extracellular space] -> H+ [cytosol] + Sulfate [cytosol] | several | - | WP_011159860.1 | -
Sulfur diffusion | Sulfur [extracellular space] <-> Sulfur [cytosol] | several | - | none (spontaneous) | -
Sulfoacetate transport via ABC system | ATP [cytosol] + H2O [cytosol] + Sulfoacetate [extracellular space] -> ADP [cytosol] + H+ [cytosol] + Phosphate [cytosol] + Sulfoacetate [cytosol] | several | - | WP_011156925.1 and WP_011156927.1 and WP_011158173.1 | -
Tartrate/succinate antiporter | Succinate [cytosol] + L-tartrate [extracellular space] <-> L-tartrate [cytosol] + Succinate [extracellular space] | several | - | WP_011156355.1 | -
Taurine transport via ABC system | ATP [cytosol] + H2O [cytosol] + Taurine [extracellular space] -> ADP [cytosol] + H+ [cytosol] + Phosphate [cytosol] + Taurine [cytosol] | several | 3.6.3.36 | WP_011156925.1 and WP_011156927.1 and WP_011158173.1 | -
Thymidine transport in via proton symport | H+ [extracellular space] + Thymidine [extracellular space] -> H+ [cytosol] + Thymidine [cytosol] | several | - | WP_011157723.1 | -
Trehalose  transport via ABC system | ATP [cytosol] + H2O [cytosol] + Trehalose [extracellular space] -> ADP [cytosol] + H+ [cytosol] + Phosphate [cytosol] + Trehalose [cytosol] | several | - | WP_011155626.1 and WP_011156959.1 and WP_011159009.1 | -
L-valine transport via ABC system | ATP [cytosol] + H2O [cytosol] + L-Valine [extracellular space] -> ADP [cytosol] + H+ [cytosol] + Phosphate [cytosol] + L-Valine [cytosol] | several | - | (WP_011156794.1 and WP_011157258.1 and WP_011159564.1 and WP_042441261.1 and WP_085977348.1) or (WP_011156799.1 and WP_011159344.1 and WP_011159345.1 and WP_011159346.1 and WP_011159347.1) | -
Zinc transport out via antiport | Zinc [cytosol] + H+ [extracellular space] + Potassium [extracellular space] -> H+ [cytosol] + Potassium [cytosol] + Zinc [extracellular space] | several | - | WP_011155788.1 | -
Zinc transport via ABC system | ATP [cytosol] + H2O [cytosol] + Zinc [extracellular space] -> ADP [cytosol] + H+ [cytosol] + Phosphate [cytosol] + Zinc [cytosol] | several | 3.6.3.5 | - | -